Path2Models BMID000000142043: Biosynthesis of ansamycins
Organism: Chlamydophila pneumoniae AR39
1 reaction and 1 gene.
The model assigns no subsystems; reactions are grouped by the KEGG pathway of their KEGG reaction, so a group may be only a fragment of its pathway. Arrows are two-way because the pipeline did not curate directions.

1. sedoheptulose-7-phosphate:D-glyceraldehyde-3-phosphate glycolaldehydetransferase, EC 2.2.1.-, 2.2.1.1
   sedoheptulose 7-phosphate(2-) + 1-deoxy-1-imino-D-erythrose 4-phosphate <=> 3-amino-3-deoxy-D-fructose 6-phosphate + D-ribose 5-phosphate  (intracellular)
   Genes: CP0973